Latilactobacillus_curvatus_ELA214117__testmultiplegenomes.RAST.fbamodel (TheMEMOLab/SalmonMicrobialGenomeAtlas_SMGA): Galactose metabolism
Organism: Latilactobacillus curvatus
8 reactions and 10 genes.
The model file names no subsystems; reactions are grouped by the subsystem or pathway that their identifiers have in BiGG, VMH, KEGG or MetaCyc, so a group may be only a fragment of its pathway.

1. ATP:D-tagatose-6-phosphate 1-phosphotransferase, EC 2.7.1.11, 2.7.1.144, 2.7.1.56
   ATP + D-Tagatose 6-phosphate ⇌ ADP + H+ + D-Tagatose 1,6-biphosphate  (cytosol_0)
   Genes: Latilactobacillus_curvatus_ELA214117__testmultiplegenomes.RAST.CDS.674

2. UDPglucose 4-epimerase, EC 5.1.3.2
   UDP-glucose ⇌ UDP-galactose  (cytosol_0)
   Genes: Latilactobacillus_curvatus_ELA214117__testmultiplegenomes.RAST.CDS.1693 or Latilactobacillus_curvatus_ELA214117__testmultiplegenomes.RAST.CDS.1488 or Latilactobacillus_curvatus_ELA214117__testmultiplegenomes.RAST.CDS.20 or Latilactobacillus_curvatus_ELA214117__testmultiplegenomes.RAST.CDS.1915

3. UDP-D-galactopyranose furanomutase, EC 5.4.99.9
   UDP-galactose ⇌ UDP-D-galacto-1,4-furanose  (cytosol_0)
   Genes: Latilactobacillus_curvatus_ELA214117__testmultiplegenomes.RAST.CDS.1210

4. UDPglucose:alpha-D-galactose-1-phosphate uridylyltransferase, EC 2.7.7.12
   UDP-glucose + D-Galactose 1-phosphate ⇌ UDP-galactose + Glucose-1-phosphate  (cytosol_0)
   Genes: Latilactobacillus_curvatus_ELA214117__testmultiplegenomes.RAST.CDS.1914

5. Protein-N(pai)-phosphohistidine:sugar N(pai)-phosphotransferase, EC 2.7.1.69
   Dulcose + Protein N-pros-phosphohistidine ⇌ Galactitol 1-phosphate + Protein histidine  (cytosol_0)
   Genes: Latilactobacillus_curvatus_ELA214117__testmultiplegenomes.RAST.CDS.214 or Latilactobacillus_curvatus_ELA214117__testmultiplegenomes.RAST.CDS.214

6. N-Acetyl-D-galactosamine 6-phosphate amidohydrolase, EC 3.5.1.25
   H2O + N-Acetyl-D-galactosamine 6-phosphate ⇌ Acetate + D-Galactosamine 6-phosphate  (cytosol_0)
   Genes: Latilactobacillus_curvatus_ELA214117__testmultiplegenomes.RAST.CDS.1856

7. ATP:D-galactose 1-phosphotransferase, EC 2.7.1.6
   ATP + Galactose → ADP + H+ + D-Galactose 1-phosphate  (cytosol_0)
   Genes: Latilactobacillus_curvatus_ELA214117__testmultiplegenomes.RAST.CDS.1916

8. UTP alpha D galactose 1 phosphate uridylyltransferase, EC 2.7.7.10
   UTP + D-Galactose 1-phosphate → PPi + UDP-galactose  (cytosol_0)
   Genes: Latilactobacillus_curvatus_ELA214117__testmultiplegenomes.RAST.CDS.1914